Folate biosynthesis - Synechococcus sp. LA31
KEGG pathway synl00790
Organism: Synechococcus sp. LA31 (Prokaryotes > Bacteria > Cyanobacteriota > Synechococcus)
Projected from a reference pathway through KEGG orthologs, so not all of it need apply to this organism.
Only part of this genome's gene assignments is listed here.
Class: Metabolism > Metabolism of cofactors and vitamins

PreQ1 biosynthesis, GTP => 7-Aminomethyl-7-deazaguanine (module M00988, complete in this genome):
1) GTP => Formamidopyrimidine nucleoside triphosphate. GTP + H2O <=> Formamidopyrimidine nucleoside triphosphate (R00428, EC 3.5.4.16). Catalysed by GTP cyclohydrolase IA: KJJ24_02490.
2) Formamidopyrimidine nucleoside triphosphate => 2,5-Diaminopyrimidine nucleoside triphosphate. Formamidopyrimidine nucleoside triphosphate + H2O <=> 2,5-Diaminopyrimidine nucleoside triphosphate + Formate (R05046, EC 3.5.4.16). Catalysed by GTP cyclohydrolase IA: KJJ24_02490.
3) 2,5-Diaminopyrimidine nucleoside triphosphate <=> 2,5-Diamino-6-(5'-triphosphoryl-3',4'-trihydroxy-2'-oxopentyl)-amino-4-oxopyrimidine (R05048, EC 3.5.4.16). Catalysed by GTP cyclohydrolase IA: KJJ24_02490.
4) 2,5-Diamino-6-(5'-triphosphoryl-3',4'-trihydroxy-2'-oxopentyl)-amino-4-oxopyrimidine => 7,8-Dihydroneopterin 3'-triphosphate. 7,8-Dihydroneopterin 3'-triphosphate + H2O <=> 2,5-Diamino-6-(5'-triphosphoryl-3',4'-trihydroxy-2'-oxopentyl)-amino-4-oxopyrimidine (R04639, EC 3.5.4.16). Catalysed by GTP cyclohydrolase IA: KJJ24_02490.
5) 7,8-Dihydroneopterin 3'-triphosphate => 6-Carboxy-5,6,7,8-tetrahydropterin. 7,8-Dihydroneopterin 3'-triphosphate + H2O <=> 6-Carboxy-5,6,7,8-tetrahydropterin + Acetaldehyde + Triphosphate (R09959, EC 4.1.2.50). Catalysed by 6-pyruvoyltetrahydropterin/6-carboxytetrahydropterin synthase: KJJ24_09020.
6) 6-Carboxy-5,6,7,8-tetrahydropterin => 7-Carboxy-7-carbaguanine. 6-Carboxy-5,6,7,8-tetrahydropterin <=> 7-Carboxy-7-carbaguanine + Ammonia (R10002, EC 4.3.99.3). Catalysed by 7-carboxy-7-deazaguanine synthase: KJJ24_12385.
7) 7-Carboxy-7-carbaguanine => 7-Cyano-7-carbaguanine. 2 ATP + Ammonia + 7-Carboxy-7-carbaguanine <=> 2 AMP + 2 Diphosphate + 7-Cyano-7-carbaguanine (R09978, EC 6.3.4.20). Catalysed by 7-cyano-7-deazaguanine synthase: queC (KJJ24_12380).
8) 7-Cyano-7-carbaguanine => 7-Aminomethyl-7-carbaguanine. 7-Aminomethyl-7-carbaguanine + 2 NADP+ <=> 7-Cyano-7-carbaguanine + 2 NADPH + 2 H+ (R07605, EC 1.7.1.13). Catalysed by 7-cyano-7-deazaguanine reductase: queF (KJJ24_14250).

Molybdenum cofactor biosynthesis, GTP => molybdenum cofactor (module M00880, complete in this genome):
1) GTP => (8S)-3',8-Cyclo-7,8-dihydroguanosine 5'-triphosphate. GTP + S-Adenosyl-L-methionine + Reduced acceptor <=> (8S)-3',8-Cyclo-7,8-dihydroguanosine 5'-triphosphate + 5'-Deoxyadenosine + L-Methionine + Acceptor (R09394, EC 4.1.99.22). Catalysed by GTP 3',8-cyclase: KJJ24_12180.
2) (8S)-3',8-Cyclo-7,8-dihydroguanosine 5'-triphosphate => Precursor Z. (8S)-3',8-Cyclo-7,8-dihydroguanosine 5'-triphosphate + H2O <=> Precursor Z + Diphosphate (R11372, EC 4.6.1.17). Catalysed by cyclic pyranopterin monophosphate synthase: moaC (KJJ24_12145).
3) Precursor Z => Molybdopterin. Precursor Z + 2 Thiocarboxy-[sulfur-carrier protein] <=> Molybdopterin + 2 Sulfur-carrier protein (R09395, EC 2.8.1.12). Catalysed by molybdopterin synthase catalytic subunit: KJJ24_12155.
4) Molybdopterin => Adenylated molybdopterin. ATP + Molybdopterin <=> Diphosphate + Adenylated molybdopterin (R09726, EC 2.7.7.75). Catalysed by molybdopterin adenylyltransferase: moaB (KJJ24_12165).
5) Adenylated molybdopterin => Molybdoenzyme molybdenum cofactor. Adenylated molybdopterin + Molybdate <=> Molybdoenzyme molybdenum cofactor + AMP + H2O (R09735, EC 2.10.1.1). Catalysed by molybdopterin molybdotransferase: KJJ24_12150.

Tetrahydrofolate biosynthesis, GTP => THF (module M00126, partly present):
1) GTP => Formamidopyrimidine nucleoside triphosphate. Reaction R00428 (KJJ24_02490), as in step 1 of module M00988.
2) Formamidopyrimidine nucleoside triphosphate => 2,5-Diaminopyrimidine nucleoside triphosphate. Reaction R05046 (KJJ24_02490), as in step 2 of module M00988.
3) 2,5-Diaminopyrimidine nucleoside triphosphate => 2,5-Diamino-6-(5'-triphosphoryl-3',4'-trihydroxy-2'-oxopentyl)-amino-4-oxopyrimidine. Reaction R05048 (KJJ24_02490), as in step 3 of module M00988.
4) 2,5-Diamino-6-(5'-triphosphoryl-3',4'-trihydroxy-2'-oxopentyl)-amino-4-oxopyrimidine => 7,8-Dihydroneopterin 3'-triphosphate. Reaction R04639 (KJJ24_02490), as in step 4 of module M00988.
5) 7,8-Dihydroneopterin 3'-triphosphate => Dihydroneopterin phosphate. Reaction R04638.
6) Dihydroneopterin phosphate => 7,8-Dihydroneopterin. Reaction R04621.
7) 7,8-Dihydroneopterin => 6-(Hydroxymethyl)-7,8-dihydropterin. 7,8-Dihydroneopterin <=> Glycolaldehyde + 6-(Hydroxymethyl)-7,8-dihydropterin (R03504, EC 4.1.2.25). Catalysed by 7,8-dihydroneopterin aldolase/epimerase/oxygenase: KJJ24_03205.
8) 6-(Hydroxymethyl)-7,8-dihydropterin => 6-Hydroxymethyl-7,8-dihydropterin diphosphate. ATP + 6-(Hydroxymethyl)-7,8-dihydropterin <=> AMP + 6-Hydroxymethyl-7,8-dihydropterin diphosphate (R03503, EC 2.7.6.3). Catalysed by 2-amino-4-hydroxy-6-hydroxymethyldihydropteridine diphosphokinase: folK (KJJ24_10610).
9) From the product of step 7: 6-(Hydroxymethyl)-7,8-dihydropterin => Dihydropteroate. 6-(Hydroxymethyl)-7,8-dihydropterin + 4-Aminobenzoate <=> Dihydropteroate + H2O (R03066, EC 2.5.1.15). Catalysed by dihydropteroate synthase: folP (KJJ24_05715).
10) From the product of step 8: 6-Hydroxymethyl-7,8-dihydropterin diphosphate => Dihydropteroate. 6-Hydroxymethyl-7,8-dihydropterin diphosphate + 4-Aminobenzoate <=> Diphosphate + Dihydropteroate (R03067, EC 2.5.1.15). Catalysed by dihydropteroate synthase: folP.
11) Dihydropteroate => Dihydrofolate. ATP + Dihydropteroate + L-Glutamate <=> ADP + Orthophosphate + Dihydrofolate (R02237, EC 6.3.2.12, 6.3.2.17). Catalysed by dihydrofolate synthase / folylpolyglutamate synthase: KJJ24_07960.
12) Dihydrofolate <=> Tetrahydrofolate. Reaction R00936 or R00939.

Further reactions:
- GTP => 2,5-Diamino-6-(5-phospho-D-ribosylamino)pyrimidin-4(3H)-one. GTP + 4 H2O <=> Formate + 2,5-Diamino-6-(5-phospho-D-ribosylamino)pyrimidin-4(3H)-one + 2 Orthophosphate (R00425, EC 3.5.4.25). Catalysed by 3,4-dihydroxy 2-butanone 4-phosphate synthase / GTP cyclohydrolase II: ribA (KJJ24_04440).
- 7,8-Dihydroneopterin 3'-triphosphate => 6-Pyruvoyltetrahydropterin. 7,8-Dihydroneopterin 3'-triphosphate <=> 6-Pyruvoyltetrahydropterin + Triphosphate (R04286, EC 4.2.3.12). Catalysed by 6-pyruvoyltetrahydropterin/6-carboxytetrahydropterin synthase: KJJ24_09020.
- 7,8-Dihydroneopterin => 7,8-Dihydroxanthopterin. 7,8-Dihydroneopterin + Oxygen <=> 7,8-Dihydroxanthopterin + Formate + Glycolaldehyde (R11037, EC 1.13.11.81). Catalysed by 7,8-dihydroneopterin aldolase/epimerase/oxygenase: KJJ24_03205.
- 7,8-Dihydroneopterin <=> 7,8-Dihydromonapterin (R11073, EC 5.1.99.8). Catalysed by 7,8-dihydroneopterin aldolase/epimerase/oxygenase: KJJ24_03205.
- Tetrahydrofolate <=> THF-L-glutamate. ATP + Tetrahydrofolate + L-Glutamate <=> ADP + Orthophosphate + THF-L-glutamate (R00942, EC 6.3.2.17). Catalysed by dihydrofolate synthase / folylpolyglutamate synthase: KJJ24_07960.
- 4a-Hydroxytetrahydrobiopterin => Dihydrobiopterin. 4a-Hydroxytetrahydrobiopterin <=> Dihydrobiopterin + H2O (R04734, EC 4.2.1.96). Catalysed by 4a-hydroxytetrahydrobiopterin dehydratase: KJJ24_03110.
- Molybdoenzyme molybdenum cofactor => Guanylyl molybdenum cofactor. Molybdoenzyme molybdenum cofactor + GTP <=> Guanylyl molybdenum cofactor + Diphosphate (R11581, EC 2.7.7.77). Catalysed by molybdenum cofactor guanylyltransferase: KJJ24_12185.
- Chorismate => 4-Amino-4-deoxychorismate. Chorismate + L-Glutamine <=> 4-Amino-4-deoxychorismate + L-Glutamate (R01716, EC 2.6.1.85). Catalysed by para-aminobenzoate synthetase component II: KJJ24_13060; para-aminobenzoate synthetase component I: KJJ24_12375.
- THF-polyglutamate <=> THF-polyglutamate. ATP + THF-polyglutamate(n) + L-Glutamate <=> ADP + Orthophosphate + THF-polyglutamate(n+1) (R04241, EC 6.3.2.17). Catalysed by dihydrofolate synthase / folylpolyglutamate synthase: KJJ24_07960.

Modules complete in this genome:
- Molybdenum cofactor biosynthesis, GTP => molybdenum cofactor (M00880)
- PreQ1 biosynthesis, GTP => 7-Aminomethyl-7-deazaguanine (M00988)
